One subsystem of ecModel (SysBioChalmers/EnzymeConstrained_humanModels), a genome-scale metabolic model of Homo sapiens: 66 reactions and 25 genes.

reaction | equation | compartment | EC | gene rule | PMID
(arm) | 2 GSH + H2O2 -> pmet_HMR_4120 | extracellular | - | GPX7 or PRDX1 or PRDX6 or PRDX5 or GPX8 or PRDX3 or GPX4 or PRDX2 or GPX3 or GPX1 | -
(No1) | 4.1459e-07 prot_Q96SL4 + pmet_HMR_4120 -> GSSG + 2 H2O | extracellular | - | GPX7 | -
(No2) | 2.9026e-07 prot_Q06830 + pmet_HMR_4120 -> GSSG + 2 H2O | extracellular | - | PRDX1 | -
(No3) | 2.9026e-07 prot_P30041 + pmet_HMR_4120 -> GSSG + 2 H2O | extracellular | - | PRDX6 | -
(No4) | 2.9026e-07 prot_P30044 + pmet_HMR_4120 -> GSSG + 2 H2O | extracellular | - | PRDX5 | -
(No5) | 4.1459e-07 prot_Q8TED1 + pmet_HMR_4120 -> GSSG + 2 H2O | extracellular | - | GPX8 | -
(No6) | 2.9026e-07 prot_P30048 + pmet_HMR_4120 -> GSSG + 2 H2O | extracellular | - | PRDX3 | -
(No7) | 3.0525e-06 prot_P36969 + pmet_HMR_4120 -> GSSG + 2 H2O | extracellular | - | GPX4 | -
(No8) | 2.9026e-07 prot_P32119 + pmet_HMR_4120 -> GSSG + 2 H2O | extracellular | - | PRDX2 | -
(No9) | 4.1459e-07 prot_P22352 + pmet_HMR_4120 -> GSSG + 2 H2O | extracellular | - | GPX3 | -
(No10) | 4.1459e-07 prot_P07203 + pmet_HMR_4120 -> GSSG + 2 H2O | extracellular | - | GPX1 | -
(arm) | GSH + H2O -> pmet_HMR_4176 | extracellular | - | GGT1 or GGT7 or GGTLC3 | -
(No1) | 2.4155e-07 prot_P19440 + pmet_HMR_4176 -> cys-gly + glutamate | extracellular | - | GGT1 | -
(arm) | cys-gly + H2O -> pmet_HMR_4329 | extracellular | - | LAP3 or NPEPPS or ANPEP | -
(No1) | 2.3481e-06 prot_P28838 + pmet_HMR_4329 -> cysteine + glycine | extracellular | - | LAP3 | -
(No2) | 1.9701e-06 prot_P55786 + pmet_HMR_4329 -> cysteine + glycine | extracellular | - | NPEPPS | -
(No3) | 9.1676e-07 prot_P15144 + pmet_HMR_4329 -> cysteine + glycine | extracellular | - | ANPEP | -
(No2) | 2.4155e-07 prot_Q9UJ14 + pmet_HMR_4176 -> cys-gly + glutamate | extracellular | - | GGT7 | -
(No3) | 2.4155e-07 prot_B5MD39 + pmet_HMR_4176 -> cys-gly + glutamate | extracellular | - | GGTLC3 | -
(No1) | GSSG [cytosol] + H+ [cytosol] + NADH [cytosol] + 1.3228e-06 prot_P00390 [extracellular] -> 2 GSH [cytosol] + NAD+ [cytosol] | several | - | GSR | -
(arm) | 2 GSH + H2O2 -> pmet_HMR_4116 | cytosol | - | GPX7 or PRDX1 or PRDX6 or PRDX5 or GPX8 or PRDX3 or GPX4 or PRDX2 or GPX3 or GPX1 | -
(No1) | pmet_HMR_4116 [cytosol] + 4.1459e-07 prot_Q96SL4 [extracellular] -> GSSG [cytosol] + 2 H2O [cytosol] | several | - | GPX7 | -
(No2) | pmet_HMR_4116 [cytosol] + 2.9026e-07 prot_Q06830 [extracellular] -> GSSG [cytosol] + 2 H2O [cytosol] | several | - | PRDX1 | -
(No3) | 2.9026e-07 prot_P30041 [extracellular] + pmet_HMR_4116 [cytosol] -> GSSG [cytosol] + 2 H2O [cytosol] | several | - | PRDX6 | -
(No4) | pmet_HMR_4116 [cytosol] + 2.9026e-07 prot_P30044 [extracellular] -> GSSG [cytosol] + 2 H2O [cytosol] | several | - | PRDX5 | -
(No5) | pmet_HMR_4116 [cytosol] + 4.1459e-07 prot_Q8TED1 [extracellular] -> GSSG [cytosol] + 2 H2O [cytosol] | several | - | GPX8 | -
(No6) | pmet_HMR_4116 [cytosol] + 2.9026e-07 prot_P30048 [extracellular] -> GSSG [cytosol] + 2 H2O [cytosol] | several | - | PRDX3 | -
(No7) | pmet_HMR_4116 [cytosol] + 3.0525e-06 prot_P36969 [extracellular] -> GSSG [cytosol] + 2 H2O [cytosol] | several | - | GPX4 | -
(No8) | pmet_HMR_4116 [cytosol] + 2.9026e-07 prot_P32119 [extracellular] -> GSSG [cytosol] + 2 H2O [cytosol] | several | - | PRDX2 | -
(No9) | pmet_HMR_4116 [cytosol] + 4.1459e-07 prot_P22352 [extracellular] -> GSSG [cytosol] + 2 H2O [cytosol] | several | - | GPX3 | -
(No10) | pmet_HMR_4116 [cytosol] + 4.1459e-07 prot_P07203 [extracellular] -> GSSG [cytosol] + 2 H2O [cytosol] | several | - | GPX1 | -
(arm) | GSH + H2O -> pmet_HMR_4175 | cytosol | - | GGT1 or GGT7 or GGTLC3 | -
(No1) | pmet_HMR_4175 [cytosol] + 2.4155e-07 prot_P19440 [extracellular] -> cys-gly [cytosol] + glutamate [cytosol] | several | - | GGT1 | -
(arm) | cys-gly + H2O -> pmet_HMR_4328 | cytosol | - | LAP3 or NPEPPS or ANPEP | -
(No1) | pmet_HMR_4328 [cytosol] + 2.3481e-06 prot_P28838 [extracellular] -> cysteine [cytosol] + glycine [cytosol] | several | - | LAP3 | -
(No1) | ATP [cytosol] + cysteine [cytosol] + glutamate [cytosol] + 3.3875e-05 prot_P48506 [extracellular] + 3.3875e-05 prot_P48507 [extracellular] -> ADP [cytosol] + gamma-glutamyl-cysteine [cytosol] + H+ [cytosol] + Pi [cytosol] | several | - | GCLC and GCLM | -
(No1) | ATP [cytosol] + gamma-glutamyl-cysteine [cytosol] + glycine [cytosol] + 1.7715e-05 prot_P48637 [extracellular] -> ADP [cytosol] + GSH [cytosol] + H+ [cytosol] + Pi [cytosol] | several | - | GSS | -
(arm) | alanine + GSH -> pmet_HMR_8769 | cytosol | - | GGT1 or GGT7 | -
(No1) | 2.4155e-07 prot_P19440 [extracellular] + pmet_HMR_8769 [cytosol] -> (5-L-glutamyl)-L-amino acid [extracellular] + cys-gly [extracellular] | several | - | GGT1 | -
(arm) | (5-L-glutamyl)-L-amino acid -> pmet_HMR_8770 | extracellular | - | GGCT or GGACT | -
(No1) | 1.5179e-05 prot_O75223 [extracellular] + pmet_HMR_8770 [extracellular] -> 5-oxoproline [cytosol] + alanine [cytosol] | several | - | GGCT | -
(No1) | 5-oxoproline [cytosol] + ATP [cytosol] + 2 H2O [cytosol] + 0.0023742 prot_O14841 [extracellular] -> ADP [cytosol] + glutamate [cytosol] + H+ [cytosol] + Pi [cytosol] | several | - | OPLAH | -
(No2) | 1.5179e-05 prot_Q9BVM4 [extracellular] + pmet_HMR_8770 [extracellular] -> 5-oxoproline [cytosol] + alanine [cytosol] | several | - | GGACT | -
(No2) | 2.4155e-07 prot_Q9UJ14 [extracellular] + pmet_HMR_8769 [cytosol] -> (5-L-glutamyl)-L-amino acid [extracellular] + cys-gly [extracellular] | several | - | GGT7 | -
(arm) | gamma-glutamyl-cysteine -> pmet_HMR_4708 | cytosol | - | GGCT or GGACT | -
(No1) | pmet_HMR_4708 [cytosol] + 1.5179e-05 prot_O75223 [extracellular] -> 5-oxoproline [cytosol] + cysteine [cytosol] | several | - | GGCT | -
(No2) | pmet_HMR_4708 [cytosol] + 1.5179e-05 prot_Q9BVM4 [extracellular] -> 5-oxoproline [cytosol] + cysteine [cytosol] | several | - | GGACT | -
(No2) | pmet_HMR_4328 [cytosol] + 1.9701e-06 prot_P55786 [extracellular] -> cysteine [cytosol] + glycine [cytosol] | several | - | NPEPPS | -
(No3) | pmet_HMR_4328 [cytosol] + 9.1676e-07 prot_P15144 [extracellular] -> cysteine [cytosol] + glycine [cytosol] | several | - | ANPEP | -
(No2) | pmet_HMR_4175 [cytosol] + 2.4155e-07 prot_Q9UJ14 [extracellular] -> cys-gly [cytosol] + glutamate [cytosol] | several | - | GGT7 | -
(No3) | pmet_HMR_4175 [cytosol] + 2.4155e-07 prot_B5MD39 [extracellular] -> cys-gly [cytosol] + glutamate [cytosol] | several | - | GGTLC3 | -
(No1) | GSSG [mitochondria] + H+ [mitochondria] + NADH [mitochondria] + 1.3228e-06 prot_P00390 [extracellular] -> 2 GSH [mitochondria] + NAD+ [mitochondria] | several | - | GSR | -
(arm) | 2 GSH + H2O2 -> pmet_HMR_4121 | mitochondria | - | GPX7 or PRDX1 or PRDX6 or PRDX5 or GPX8 or PRDX3 or GPX4 or PRDX2 or GPX3 or GPX1 | -
(No1) | 4.1459e-07 prot_Q96SL4 [extracellular] + pmet_HMR_4121 [mitochondria] -> GSSG [mitochondria] + 2 H2O [mitochondria] | several | - | GPX7 | -
(No2) | 2.9026e-07 prot_Q06830 [extracellular] + pmet_HMR_4121 [mitochondria] -> GSSG [mitochondria] + 2 H2O [mitochondria] | several | - | PRDX1 | -
(No3) | 2.9026e-07 prot_P30041 [extracellular] + pmet_HMR_4121 [mitochondria] -> GSSG [mitochondria] + 2 H2O [mitochondria] | several | - | PRDX6 | -
(No4) | 2.9026e-07 prot_P30044 [extracellular] + pmet_HMR_4121 [mitochondria] -> GSSG [mitochondria] + 2 H2O [mitochondria] | several | - | PRDX5 | -
(No5) | 4.1459e-07 prot_Q8TED1 [extracellular] + pmet_HMR_4121 [mitochondria] -> GSSG [mitochondria] + 2 H2O [mitochondria] | several | - | GPX8 | -
(No6) | 2.9026e-07 prot_P30048 [extracellular] + pmet_HMR_4121 [mitochondria] -> GSSG [mitochondria] + 2 H2O [mitochondria] | several | - | PRDX3 | -
(No7) | 3.0525e-06 prot_P36969 [extracellular] + pmet_HMR_4121 [mitochondria] -> GSSG [mitochondria] + 2 H2O [mitochondria] | several | - | GPX4 | -
(No8) | 2.9026e-07 prot_P32119 [extracellular] + pmet_HMR_4121 [mitochondria] -> GSSG [mitochondria] + 2 H2O [mitochondria] | several | - | PRDX2 | -
(No9) | 4.1459e-07 prot_P22352 [extracellular] + pmet_HMR_4121 [mitochondria] -> GSSG [mitochondria] + 2 H2O [mitochondria] | several | - | GPX3 | -
(No10) | 4.1459e-07 prot_P07203 [extracellular] + pmet_HMR_4121 [mitochondria] -> GSSG [mitochondria] + 2 H2O [mitochondria] | several | - | GPX1 | -
(No1) | formylglutathione [cytosol] + H+ [cytosol] + NADH [cytosol] + 5.4466e-07 prot_P11766 [extracellular] -> hydroxymethylglutathione [cytosol] + NAD+ [cytosol] | several | - | ADH5 | -
(reversible) (No1) | hydroxymethylglutathione [cytosol] + NAD+ [cytosol] + 1.5288e-07 prot_P11766 [extracellular] -> formylglutathione [cytosol] + H+ [cytosol] + NADH [cytosol] | several | - | ADH5 | -
(No1) | formylglutathione [cytosol] + H2O [cytosol] + 4.9374e-08 prot_P10768 [extracellular] -> formate [cytosol] + GSH [cytosol] + H+ [cytosol] | several | - | ESD | -

Subsystem: Glutathione metabolism